KBase model GCF_000016745.1: Amino sugar and nucleotide sugar metabolism
Organism: Geotalea uraniireducens Rf4
9 reactions and 10 genes.
The model file names no subsystems; reactions are grouped by the subsystem or pathway that their identifiers have in BiGG, VMH, KEGG or MetaCyc, so a group may be only a fragment of its pathway.

reaction | equation | compartment | EC | gene rule | PMID
rxn01750_c0: CDPglucose 4,6-hydro-lyase | CDP-glucose → H2O + CDP-4-dehydro-6-deoxy-D-glucose | cytosol | 4.2.1.45 | GURA_RS19290 | -
rxn02285_c0: UDP-N-acetylmuramate:NADP+ oxidoreductase | NADP + UDP-MurNAc ⇌ NADPH + H+ + UDP-N-acetylglucosamine enolpyruvate | cytosol | 1.1.1.158, 1.3.1.98 | GURA_RS20200 | -
rxn00461_c0: Phosphoenolpyruvate:UDP-N-acetyl-D-glucosamine 1-carboxyvinyl-transferase | UDP-N-acetylglucosamine + Phosphoenolpyruvate ⇌ Phosphate + UDP-N-acetylglucosamine enolpyruvate | cytosol | 2.5.1.7 | GURA_RS20645 | -
rxn03638_c0: Acetyl-CoA:D-glucosamine-1-phosphate N-acetyltransferase | Acetyl-CoA + D-Glucosamine1-phosphate → CoA + H+ + N-Acetyl-D-glucosamine1-phosphate | cytosol | 2.3.1.157 | GURA_RS00615 | -
rxn00293_c0: UTP:N-acetyl-alpha-D-glucosamine-1-phosphate uridylyltransferase | UTP + N-Acetyl-D-glucosamine1-phosphate ⇌ PPi + UDP-N-acetylglucosamine | cytosol | 2.7.7.23 | GURA_RS00615 | -
rxn00292_c0: UDP-N-acetyl-D-glucosamine 2-epimerase | H2O + UDP-N-acetylglucosamine → UDP + N-Acetyl-D-mannosamine | cytosol | 3.2.1.183, 5.1.3.14 | GURA_RS08610 | -
rxn00295_c0: UDP-N-acetyl-D-glucosamine 4-epimerase | UDP-N-acetylglucosamine ⇌ UDP-N-acetyl-D-galactosamine | cytosol | 5.1.3.2, 5.1.3.7 | GURA_RS08560 and GURA_RS16145 and GURA_RS20765 and GURA_RS08530 | -
rxn00297_c0: UDP-N-acetyl-D-glucosamine 2-epimerase | UDP-N-acetylglucosamine ⇌ UDP-N-acetyl-D-mannosamine | cytosol | 5.1.3.14 | GURA_RS08610 | -
rxn01485_c0: D-Glucosamine 1-phosphate 1,6-phosphomutase | D-Glucosamine1-phosphate ⇌ D-Glucosamine phosphate | cytosol | 5.4.2.10 | GURA_RS13880 | -

Genes: GURA_RS19290, GURA_RS08610, GURA_RS08560, GURA_RS16145, GURA_RS20765, GURA_RS08530, GURA_RS20200, GURA_RS20645, GURA_RS00615, GURA_RS13880